Fatty acid elongation in Mycobacterium marinum (strain ATCC BAA-535 / M)
Subsystem of Path2Models BMID000000140869, a genome-scale metabolic model of Mycobacterium marinum (strain ATCC BAA-535 / M). It holds 25 reactions and 80 genes.
The model assigns no subsystems; reactions are grouped by the KEGG pathway of their KEGG reaction, so a group may be only a fragment of its pathway. Arrows are two-way because the pipeline did not curate directions.

- CoA + 3-oxohexanoyl-CoA <-> acetyl-CoA(4-) + butanoyl-CoA in the intracellular. butanoyl-CoA:acetyl-CoA C-butanoyltransferase (EC 2.3.1.155, 2.3.1.16, 2.3.1.9), encoded by MMAR_0504 or MMAR_2746 or MMAR_4032 or MMAR_4075 or MMAR_4393 or MMAR_4547 or MMAR_4613 or MMAR_4677 or MMAR_4788 or MMAR_5008 or MMAR_5033 or MMAR_5045 or MMAR_1317 or MMAR_4318 or MMAR_4740.
- CoA + 3-oxooctanoyl-CoA <-> acetyl-CoA(4-) + hexanoyl-CoA in the intracellular. Hexanoyl-CoA:acetyl-CoA C-acyltransferase (EC 2.3.1.155, 2.3.1.16, 2.3.1.9), encoded by MMAR_1317 or MMAR_4318 or MMAR_4740.
- CoA + 3-oxodecanoyl-CoA <-> acetyl-CoA(4-) + octanoyl-CoA(4-) in the intracellular. Octanoyl-CoA:acetyl-CoA C-acyltransferase (EC 2.3.1.155, 2.3.1.16, 2.3.1.9), encoded by MMAR_1317 or MMAR_4318 or MMAR_4740.
- CoA + 3-oxolauroyl-CoA <-> acetyl-CoA(4-) + decanoyl-CoA in the intracellular. Decanoyl-CoA:acetyl-CoA C-acyltransferase (EC 2.3.1.155, 2.3.1.16, 2.3.1.9), encoded by MMAR_1317 or MMAR_4318 or MMAR_4740.
- CoA + 3-oxotetradecanoyl-CoA <-> acetyl-CoA(4-) + lauroyl-CoA(4-) in the intracellular. Lauroyl-CoA:acetyl-CoA C-acyltransferase (EC 2.3.1.155, 2.3.1.16, 2.3.1.9), encoded by MMAR_1317 or MMAR_4318 or MMAR_4740.
- CoA + 3-oxopalmitoyl-CoA(4-) <-> acetyl-CoA(4-) + myristoyl-CoA(4-) in the intracellular. myristoyl-CoA:acetylCoA C-myristoyltransferase (EC 2.3.1.155, 2.3.1.16, 2.3.1.9), encoded by MMAR_1317 or MMAR_4318 or MMAR_4740.
- H(+) + NADPH + trans-tetradec-2-enoyl-CoA <-> myristoyl-CoA(4-) + NADP(+) in the intracellular. trans-Tetradec-2-enoyl-CoA reductase (EC 1.3.1.38, 1.3.1.8), encoded by MMAR_0156 or MMAR_0331 or MMAR_0374 or MMAR_0488 or MMAR_1509 or MMAR_3132 or MMAR_3512 or MMAR_3631 or MMAR_4532 or MMAR_4741.
- H(+) + (E)-hexadec-2-enoyl-CoA + NADPH <-> NADP(+) + palmitoyl-CoA in the intracellular. hexadecanoyl-CoA:NADP+ trans-2-oxidoreductase (EC 1.3.1.38, 1.3.1.8), encoded by MMAR_0156 or MMAR_0331 or MMAR_0374 or MMAR_0488 or MMAR_1509 or MMAR_3132 or MMAR_3512 or MMAR_3631 or MMAR_4532 or MMAR_4741.
- H(+) + NADPH + trans-dodec-2-enoyl-CoA(4-) <-> lauroyl-CoA(4-) + NADP(+) in the intracellular. trans-Dodec-2-enoyl-CoA reductase (EC 1.3.1.38, 1.3.1.8), encoded by MMAR_0156 or MMAR_0331 or MMAR_0374 or MMAR_0488 or MMAR_1509 or MMAR_3132 or MMAR_3512 or MMAR_3631 or MMAR_4532 or MMAR_4741.
- H(+) + trans-dec-2-enoyl-CoA + NADPH <-> decanoyl-CoA + NADP(+) in the intracellular. trans-Dec-2-enoyl-CoA reductase (EC 1.3.1.38, 1.3.1.8), encoded by MMAR_0156 or MMAR_0331 or MMAR_0374 or MMAR_0488 or MMAR_1509 or MMAR_3132 or MMAR_3512 or MMAR_3631 or MMAR_4532 or MMAR_4741.
- H(+) + NADPH + trans-oct-2-enoyl-CoA <-> octanoyl-CoA(4-) + NADP(+) in the intracellular. trans-Oct-2-enoyl-CoA reductase (EC 1.3.1.38, 1.3.1.8), encoded by MMAR_0156 or MMAR_0331 or MMAR_0374 or MMAR_0488 or MMAR_1509 or MMAR_3132 or MMAR_3512 or MMAR_3631 or MMAR_4532 or MMAR_4741.
- H(+) + NADPH + trans-hex-2-enoyl-CoA <-> NADP(+) + hexanoyl-CoA in the intracellular. trans-Hex-2-enoyl-CoA reductase (EC 1.3.1.38, 1.3.1.8), encoded by MMAR_0156 or MMAR_0331 or MMAR_0374 or MMAR_0488 or MMAR_1509 or MMAR_3132 or MMAR_3512 or MMAR_3631 or MMAR_4532 or MMAR_4741.
- H2O + palmitoyl-CoA <-> H(+) + palmitate + CoA in the intracellular. Palmitoyl-CoA hydrolase (EC 3.1.2.2, 3.1.2.22), encoded by MMAR_2095 or MMAR_2421 or MMAR_1606 or MMAR_2071 or MMAR_3231 or MMAR_5275.
- H(+) + NADH(2-) + 3-oxohexanoyl-CoA <-> (S)-3-hydroxyhexanoyl-CoA + NAD(+) in the intracellular. (S)-hydroxyhexanoyl-CoA:NAD+ oxidoreductase (EC 1.1.1.211, 1.1.1.35), encoded by MMAR_4676.
- H2O + trans-hex-2-enoyl-CoA <-> (S)-3-hydroxyhexanoyl-CoA in the intracellular. (S)-Hydroxyhexanoyl-CoA hydro-lyase (EC 4.2.1.-, 4.2.1.17, 4.2.1.74), encoded by MMAR_0465 or MMAR_0778 or MMAR_0962 or MMAR_1002 or MMAR_1004 or MMAR_1662 or MMAR_1903 or MMAR_2037 or MMAR_2278 or MMAR_2863 or MMAR_4309 or MMAR_4395 or MMAR_4396 or MMAR_4536 or MMAR_4625 or MMAR_4676 or MMAR_5002 or MMAR_5039 or MMAR_5329.
- H(+) + NADH(2-) + 3-oxooctanoyl-CoA <-> (S)-3-hydroxyoctanoyl-CoA + NAD(+) in the intracellular. (S)-hydroxyoctanoyl-CoA:NAD+ oxidoreductase (EC 1.1.1.211, 1.1.1.35), encoded by MMAR_4676.
- H2O + trans-oct-2-enoyl-CoA <-> (S)-3-hydroxyoctanoyl-CoA in the intracellular. (S)-Hydroxyoctanoyl-CoA hydro-lyase (EC 4.2.1.17, 4.2.1.74), encoded by MMAR_0465 or MMAR_0778 or MMAR_0962 or MMAR_1002 or MMAR_1004 or MMAR_1662 or MMAR_1903 or MMAR_2037 or MMAR_2278 or MMAR_2863 or MMAR_4309 or MMAR_4395 or MMAR_4396 or MMAR_4536 or MMAR_4625 or MMAR_4676 or MMAR_5002 or MMAR_5039 or MMAR_5329.
- H(+) + NADH(2-) + 3-oxodecanoyl-CoA <-> (S)-3-hydroxydecanoyl-CoA + NAD(+) in the intracellular. (S)-hydroxydecanoyl-CoA:NAD+ oxidoreductase (EC 1.1.1.211, 1.1.1.35), encoded by MMAR_4676.
- H2O + trans-dec-2-enoyl-CoA <-> (S)-3-hydroxydecanoyl-CoA in the intracellular. (S)-Hydroxydecanoyl-CoA hydro-lyase (EC 4.2.1.17, 4.2.1.74), encoded by MMAR_0465 or MMAR_0778 or MMAR_0962 or MMAR_1002 or MMAR_1004 or MMAR_1662 or MMAR_1903 or MMAR_2037 or MMAR_2278 or MMAR_2863 or MMAR_4309 or MMAR_4395 or MMAR_4396 or MMAR_4536 or MMAR_4625 or MMAR_4676 or MMAR_5002 or MMAR_5039 or MMAR_5329 or MetaCyc_GJOB_463_MONOMER or MetaCyc_GJOB_469_MONOMER or MetaCyc_GJOB_646_MONOMER or MetaCyc_GJOB_779_MONOMER or MetaCyc_GJOB_963_MONOMER or MetaCyc_GJOB_1006_MONOMER or MetaCyc_GJOB_1008_MONOMER or MetaCyc_GJOB_1670_MONOMER or MetaCyc_GJOB_1913_MONOMER or MetaCyc_GJOB_2048_MONOMER or MetaCyc_GJOB_2293_MONOMER or MetaCyc_GJOB_2881_MONOMER or MetaCyc_GJOB_2992_MONOMER or MetaCyc_GJOB_4041_MONOMER or MetaCyc_GJOB_4048_MONOMER or MetaCyc_GJOB_4049_MONOMER or MetaCyc_GJOB_4050_MONOMER or MetaCyc_GJOB_4341_MONOMER or MetaCyc_GJOB_4349_MONOMER or MetaCyc_GJOB_4429_MONOMER or MetaCyc_GJOB_4572_MONOMER or MetaCyc_GJOB_4660_MONOMER or MetaCyc_GJOB_4794_MONOMER or MetaCyc_GJOB_4826_MONOMER or MetaCyc_GJOB_4994_MONOMER or MetaCyc_GJOB_5014_MONOMER or MetaCyc_GJOB_5044_MONOMER or MetaCyc_GJOB_5081_MONOMER or MetaCyc_GJOB_5290_MONOMER or MetaCyc_GJOB_5378_MONOMER.
- H(+) + NADH(2-) + 3-oxolauroyl-CoA <-> (S)-3-hydroxylauroyl-CoA + NAD(+) in the intracellular. (S)-3-hydroxydodecanoyl-CoA:NAD+ oxidoreductase (EC 1.1.1.211, 1.1.1.35), encoded by MMAR_4676.
- H2O + trans-dodec-2-enoyl-CoA(4-) <-> (S)-3-hydroxylauroyl-CoA in the intracellular. (S)-3-Hydroxydodecanoyl-CoA hydro-lyase (EC 4.2.1.17, 4.2.1.74), encoded by MMAR_0465 or MMAR_0778 or MMAR_0962 or MMAR_1002 or MMAR_1004 or MMAR_1662 or MMAR_1903 or MMAR_2037 or MMAR_2278 or MMAR_2863 or MMAR_4309 or MMAR_4395 or MMAR_4396 or MMAR_4536 or MMAR_4625 or MMAR_4676 or MMAR_5002 or MMAR_5039 or MMAR_5329.
- H(+) + NADH(2-) + 3-oxotetradecanoyl-CoA <-> (S)-3-hydroxytetradecanoyl-CoA + NAD(+) in the intracellular. (S)-3-Hydroxytetradecanoyl-CoA:NAD+ oxidoreductase (EC 1.1.1.211, 1.1.1.35), encoded by MMAR_4676.
- H2O + trans-tetradec-2-enoyl-CoA <-> (S)-3-hydroxytetradecanoyl-CoA in the intracellular. (S)-3-Hydroxytetradecanoyl-CoA hydro-lyase (EC 4.2.1.17, 4.2.1.74), encoded by MMAR_0465 or MMAR_0778 or MMAR_0962 or MMAR_1002 or MMAR_1004 or MMAR_1662 or MMAR_1903 or MMAR_2037 or MMAR_2278 or MMAR_2863 or MMAR_4309 or MMAR_4395 or MMAR_4396 or MMAR_4536 or MMAR_4625 or MMAR_4676 or MMAR_5002 or MMAR_5039 or MMAR_5329.
- H(+) + NADH(2-) + 3-oxopalmitoyl-CoA(4-) <-> NAD(+) + (S)-3-hydroxypalmitoyl-CoA in the intracellular. (S)-3-Hydroxyhexadecanoyl-CoA:NAD+ oxidoreductase (EC 1.1.1.211, 1.1.1.35), encoded by MMAR_4676.
- H2O + (E)-hexadec-2-enoyl-CoA <-> (S)-3-hydroxypalmitoyl-CoA in the intracellular. (S)-3-Hydroxyhexadecanoyl-CoA hydro-lyase (EC 4.2.1.17, 4.2.1.74), encoded by MMAR_0465 or MMAR_0778 or MMAR_0962 or MMAR_1002 or MMAR_1004 or MMAR_1662 or MMAR_1903 or MMAR_2037 or MMAR_2278 or MMAR_2863 or MMAR_4309 or MMAR_4395 or MMAR_4396 or MMAR_4536 or MMAR_4625 or MMAR_4676 or MMAR_5002 or MMAR_5039 or MMAR_5329.